KBase model GCF_000025885.1: Folate biosynthesis
Organism: Aminobacterium colombiense DSM 12261
11 reactions and 5 genes.
The model file names no subsystems; reactions are grouped by the subsystem or pathway that their identifiers have in BiGG, VMH, KEGG or MetaCyc, so a group may be only a fragment of its pathway.

- H2O + GTP → Formamidopyrimidine nucleoside triphosphate in the cytosol. GTP 8,9-hydrolase (EC 3.5.4.16), encoded by folE2.
- H2O + Formamidopyrimidine nucleoside triphosphate ⇌ Formate + H+ + 2,5-Diaminopyrimidine nucleoside triphosphate in the cytosol. formamidopyrimidine nucleoside triphosphate amidohydrolase (EC 3.5.4.16), encoded by folE2.
- 2,5-Diaminopyrimidine nucleoside triphosphate ⇌ 2,5-Diamino-6-(5'-triphosphoryl-3',4'-trihydroxy-2'-oxopentyl)- amino-4-oxopyrimidine in the cytosol. 2,5-Diaminopyrimidine nucleoside triphosphate mutase (EC 3.5.4.16), encoded by folE2.
- 2,5-Diamino-6-(5'-triphosphoryl-3',4'-trihydroxy-2'-oxopentyl)- amino-4-oxopyrimidine → H2O + 7,8-Dihydroneopterin 3'-triphosphate in the cytosol. 2-Amino-4-hydroxy-6-(erythro-1,2,3-trihydroxypropyl) dihydropteridine triphosphate hydrolase (EC 3.5.4.16), encoded by folE2.
- 3 H2O + 7,8-Dihydroneopterin 3'-triphosphate → 3 Phosphate + 3 H+ + Dihydroneopterin in the cytosol. 2-Amino-4-hydroxy-6-(erythro-1,2,3-trihydroxypropyl) dihydropteridine triphosphate phosphohydrolase (alkaline optimum) (EC 3.1.3.1), encoded by AMICO_RS08650.
- Dihydroneopterin → Glycolaldehyde + 6-hydroxymethyl dihydropterin in the cytosol. 2-amino-4-hydroxy-6-(D-erythro-1,2,3-trihydroxypropyl)-7,8-dihydropteridine glycolaldehyde-lyase (EC 4.1.2.25), no gene assigned.
- ATP + 6-hydroxymethyl dihydropterin ⇌ AMP + H+ + 2-Amino-4-hydroxy-6-hydroxymethyl-7-8-dihydropteridinediphosphate in the cytosol. ATP:2-amino-4-hydroxy-6-hydroxymethyl-7,8-dihydropteridine 6'-pyrophosphotransferase (EC 2.7.6.3), encoded by folK.
- ABEE + 2-Amino-4-hydroxy-6-hydroxymethyl-7-8-dihydropteridinediphosphate → PPi + H+ + Dihydropteroate in the cytosol. 2-amino-4-hydroxy-6-hydroxymethyl-7,8-dihydropteridine-diphosphate:4-aminobenzoate 2-amino-4-hydroxydihydropteridine-6-methenyltransferase (EC 2.5.1.15), encoded by folP.
- ABEE + 6-hydroxymethyl dihydropterin ⇌ H2O + Dihydropteroate in the cytosol. 2-amino-4-hydroxy-6-hydroxymethyl-7,8-dihydropteridine:4-aminobenzoate 2-amino-4-hydroxydihydropteridine-6-methenyltransferase (EC 2.5.1.15), encoded by folP.
- ATP + L-Glutamate + Dihydropteroate → ADP + Phosphate + H+ + Dihydrofolate in the cytosol. 7,8-dihydropteroate:L-glutamate ligase (ADP-forming) (EC 6.3.2.12, 6.3.2.17), encoded by AMICO_RS04555.
- ATP + L-Glutamate + Tetrahydrofolate → ADP + Phosphate + H+ + THF-L-glutamate in the cytosol. Tetrahydrofolate:L-glutamate gamma-ligase (ADP-forming) (EC 6.3.2.17), encoded by AMICO_RS04555.

Genes: folP, folE2, folK, AMICO_RS08650, AMICO_RS04555